Pathway: Propanoate metabolism - Xylella fastidiosa subsp. sandyi Ann-1
KEGG pathway xfs00640
Organism: Xylella fastidiosa subsp. sandyi Ann-1 (Prokaryotes > Bacteria > other Gammaproteobacteria > Xylella)
Genes are placed on KEGG's reference pathway by orthology. The organism may not use every step.
Class: Metabolism > Carbohydrate metabolism

Reactions:
  2-Methyl-trans-aconitate <=> (Z)-But-2-ene-1,2,3-tricarboxylate (R11264, EC 5.3.3.-). Catalysed by 2-methylaconitate isomerase: D934_03765.
  (Z)-But-2-ene-1,2,3-tricarboxylate <=> (2S,3R)-3-Hydroxybutane-1,2,3-tricarboxylate. (2S,3R)-3-Hydroxybutane-1,2,3-tricarboxylate <=> (Z)-But-2-ene-1,2,3-tricarboxylate + H2O (R04425, EC 4.2.1.99). Catalysed by aconitate hydratase 2 / 2-methylisocitrate dehydratase: D934_02220; aconitate hydratase A / 2-methylisocitrate dehydratase: D934_02205.
  (2S,3R)-3-Hydroxybutane-1,2,3-tricarboxylate <=> Succinate. (2S,3R)-3-Hydroxybutane-1,2,3-tricarboxylate <=> Pyruvate + Succinate (R00409, EC 4.1.3.30). Catalysed by methylisocitrate lyase: prpB (D934_03720).
  Propanoyl-CoA <=> Propionyladenylate. Propionyladenylate + CoA <=> AMP + Propanoyl-CoA (R00926, EC 6.2.1.1). Catalysed by acetyl-CoA synthetase: D934_06025.
  Propionyladenylate <=> Propanoate. ATP + Propanoate <=> Diphosphate + Propionyladenylate (R01354, EC 6.2.1.1). Catalysed by acetyl-CoA synthetase: D934_06025.
  Enzyme N6-(dihydrolipoyl)lysine => Enzyme N6-(lipoyl)lysine. Enzyme N6-(dihydrolipoyl)lysine + NAD+ <=> Enzyme N6-(lipoyl)lysine + NADH + H+ (R07618, EC 1.8.1.4). Catalysed by dihydrolipoyl dehydrogenase: D934_10330, D934_12885.
  Propenoyl-CoA => Propanoyl-CoA. Propanoyl-CoA + NADP+ <=> Propenoyl-CoA + NADPH + H+ (R00919, EC 1.3.1.-). Catalysed by acrylyl-CoA reductase (NADPH): D934_08215.
  Acetyl-CoA => Malonyl-CoA. ATP + Acetyl-CoA + HCO3- <=> ADP + Orthophosphate + Malonyl-CoA (R00742, EC 6.4.1.2). Catalysed by acetyl-CoA carboxylase, biotin carboxylase subunit: D934_01110; acetyl-CoA carboxylase carboxyl transferase subunit alpha: D934_01825; acetyl-CoA carboxylase carboxyl transferase subunit beta: D934_04965; acetyl-CoA carboxylase biotin carboxyl carrier protein: D934_01105.
  Succinate <=> Succinyl-CoA. ATP + Succinate + CoA <=> ADP + Orthophosphate + Succinyl-CoA (R00405, EC 6.2.1.5). Catalysed by succinyl-CoA synthetase alpha subunit: D934_13510; succinyl-CoA synthetase beta subunit: sucC (D934_13505).
